Pantothenate and CoA biosynthesis in Trichormus variabilis ATCC 29413
Subsystem of Anabaena_variabilis_ATCC_29413_(Anabaena_flos-aquae_UTEX_1444)_SEED_model (kbaseattic/transform), a genome-scale metabolic model of Trichormus variabilis ATCC 29413. It holds 9 reactions and 8 genes.
The model file names no subsystems; reactions are grouped by the subsystem or pathway that their identifiers have in BiGG, VMH, KEGG or MetaCyc, so a group may be only a fragment of its pathway.

reaction | equation | compartment | EC | gene rule | PMID
ATP:dephospho-CoA 3'-phosphotransferase | Dephospho-CoA + ATP => CoA + ADP | cytosol_0 | 2.7.1.24 | Anabaena_variabilis.CDS.1026 | -
ATP:pantothenate 4'-phosphotransferase | ATP + PAN <=> 4-phosphopantothenate + ADP | cytosol_0 | 2.7.1.33 | Anabaena_variabilis.CDS.2757 | -
phosphopantothenate-cysteine ligase | L-Cysteine + 4-phosphopantothenate + CTP => PPi + (R)-4'-Phosphopantothenoyl-L-cysteine + CMP | cytosol_0 | 6.3.2.5 | Anabaena_variabilis.CDS.5104 | -
N-[(R)-4'-Phosphopantothenoyl]-L-cysteine carboxy-lyase | H+ + (R)-4'-Phosphopantothenoyl-L-cysteine => CO2 + Phosphopantetheine | cytosol_0 | 4.1.1.36 | Anabaena_variabilis.CDS.5104 and Anabaena_variabilis.CDS.5104 | -
(R)-4'-Phosphopantothenate:L-cysteine ligase | ATP + L-Cysteine + 4-phosphopantothenate => AMP + PPi + (R)-4'-Phosphopantothenoyl-L-cysteine | cytosol_0 | 6.3.2.5 | Anabaena_variabilis.CDS.5104 | -
2,3-Dihydroxy-3-methylbutanoate:NADP+ oxidoreductase (isomerizing) | H+ + ALCTT + NADPH <=> NADP + 2,3-Dihydroxy-isovalerate | cytosol_0 | 1.1.1.86 | Anabaena_variabilis.CDS.860 | -
2,3-Dihydroxy-3-methylbutanoate hydro-lyase | 2,3-Dihydroxy-isovalerate => 3-Methyl-2-oxobutanoate + H2O | cytosol_0 | 4.2.1.9 | Anabaena_variabilis.CDS.63 or Anabaena_variabilis.CDS.732 | -
5,10-Methylenetetrahydrofolate:3-methyl-2-oxobutanoate | 3-Methyl-2-oxobutanoate + H2O + 5-10-Methylenetetrahydrofolate <=> 2-Dehydropantoate + Tetrahydrofolate | cytosol_0 | 2.1.2.11 | Anabaena_variabilis.CDS.5227 | -
(R)-Pantoate:NADP+ 2-oxidoreductase | NADP + Pantoate <=> H+ + 2-Dehydropantoate + NADPH | cytosol_0 | 1.1.1.169 | Anabaena_variabilis.CDS.4124 or Anabaena_variabilis.CDS.860 | -

Genes: Anabaena_variabilis.CDS.1026, Anabaena_variabilis.CDS.5104, Anabaena_variabilis.CDS.63, Anabaena_variabilis.CDS.732, Anabaena_variabilis.CDS.2757, Anabaena_variabilis.CDS.860, Anabaena_variabilis.CDS.5227, Anabaena_variabilis.CDS.4124